One subsystem of AGORA 1.03 Lysinibacillus fusiformis ZB2, a genome-scale metabolic model of Lysinibacillus fusiformis ZB2: 11 reactions and 13 genes.

reaction | equation | compartment | EC | gene rule | PMID
acyl-carrier protein synthase | apoprotein + CoA => acyl carrier protein + H+ + adenosine 3,5-bismonophosphate(4-) | cytosol | 2.7.8.7 | g.25748.CDS.58 | -
2 dehydropantoate formaldehyde lyase 3 methyl 2 oxobutanoate forming | 2-Dehydropantoate <=> 3-methyl-2-oxobutanoate + formaldehyde | cytosol | - | g.25748.CDS.4112 | -
3-methyl-2-oxobutanoate hydroxymethyltransferase | 3-methyl-2-oxobutanoate + H2O + 5,10-Methylenetetrahydrofolate => 2-Dehydropantoate + 5,6,7,8-Tetrahydrofolate | cytosol | 2.1.2.11 | 1231627.3.peg.1264 | -
2 dehydropantoate 2 reductase | 2-Dehydropantoate + H+ + NADPH <=> NADP+ + (R)-Pantoate | cytosol | - | 1231627.3.peg.3364 | -
pantothenate synthase | beta-alanine + ATP + (R)-Pantoate => AMP + H+ + (R)-Pantothenate + Diphosphate | cytosol | 6.3.2.1 | 1231627.3.peg.1265 | -
Pantothenate Kinase | ATP + (R)-Pantothenate => D-4-Phosphopantothenate + ADP + H+ | cytosol | 2.7.1.33 | 1231627.3.peg.3452 or 1231627.3.peg.586 | -
Phosphopantothenate-Cysteine Ligase | D-4-Phosphopantothenate + ATP + L-cysteine => N-((R)-4-Phosphopantothenoyl)-L-cysteine + AMP + H+ + Diphosphate | cytosol | 6.3.2, 6.3.2.5 | 1231627.3.peg.3423 or 1231627.3.peg.561 | -
Phosphopantothenoylcysteine Decarboxylase | N-((R)-4-Phosphopantothenoyl)-L-cysteine + H+ => CO2 + Pantetheine 4-phosphate | cytosol | 4.1.1.36 | 1231627.3.peg.3423 | -
Phosphopantetheine Adenylyltransferase (Ec 2.7.7.3) | ATP + H+ + Pantetheine 4-phosphate => Dephospho-CoA + Diphosphate | cytosol | - | 1231627.3.peg.3356 | -
Dephospho Coenzyme A Kinase | ATP + Dephospho-CoA => ADP + CoA + H+ | cytosol | 2.7.1.24 | 1231627.3.peg.2134 | -
(R)-4-Phosphopantothenate:L-Cysteine Ligase Ec:6.3.2.5 | D-4-Phosphopantothenate + CTP + L-cysteine => N-((R)-4-Phosphopantothenoyl)-L-cysteine + CMP + H+ + Diphosphate | cytosol | - | g.25748.CDS.3066 or g.25748.CDS.170 | -

Subsystem: CoA synthesis